One subsystem of AGORA2 Acinetobacter baumannii AYE, a genome-scale metabolic model of Acinetobacter baumannii AYE, version 2.01: 18 reactions and 25 genes.

1. 3-deoxy-D-arabino-heptulosonate 7-phosphate synthetase, EC 4.1.2.15
   D-Erythrose 4-phosphate + H2O + Phosphoenolpyruvate => 2-Dehydro-3-deoxy-D-arabino-heptonate 7-phosphate + phosphate  (cytosol)
   Genes: (ABAYE_RS08615 or ABAYE_RS10175) and unknown genes
   MetaNetX MNXR1486

2. 3-dehydroquinate synthase, EC 4.2.3.4
   2-Dehydro-3-deoxy-D-arabino-heptonate 7-phosphate => 3-Dehydroquinate + phosphate  (cytosol)
   Genes: ABAYE_RS02015
   MetaNetX MNXR1594

3. 3-dehydroquinate dehydratase, irreversible, EC 4.2.1.10
   3-Dehydroquinate => 3-Dehydroshikimate + H2O  (cytosol)
   Genes: ABAYE_RS08735 or ABAYE_RS08045
   MetaNetX MNXR55233

4. 3-Dehydroshikimate hydro-lyase, EC 4.2.1.118
   3-Dehydroshikimate => Protocatechuate + H2O  (cytosol)
   Genes: ABAYE_RS08740
   MetaNetX MNXR68718

5. shikimate dehydrogenase, EC 1.1.1.25
   3-Dehydroshikimate + H+ + NADPH <=> NADP+ + Shikimate  (cytosol)
   Genes: ABAYE_RS02405
   MetaNetX MNXR55917

6. shikimate kinase, EC 2.7.1.71
   ATP + Shikimate => ADP + H+ + Shikimate 5-phosphate  (cytosol)
   Genes: 509173.8.381_1.peg
   MetaNetX MNXR4842

7. 3-phosphoshikimate 1-carboxyvinyltransferase, EC 2.5.1.19
   Phosphoenolpyruvate + Shikimate 5-phosphate <=> 5-O-(1-Carboxyvinyl)-3-phosphoshikimate + phosphate  (cytosol)
   Genes: 509173.8.1239_23_6.peg
   MetaNetX MNXR4464

8. chorismate synthase, EC 4.2.3.5
   5-O-(1-Carboxyvinyl)-3-phosphoshikimate => chorismate + phosphate  (cytosol)
   Genes: 509173.8.1915.peg
   MetaNetX MNXR1160

9. chorismate mutase, EC 5.4.99.5
   chorismate => Prephenate  (cytosol)
   Genes: 509173.8.1238_10_13.peg
   MetaNetX MNXR1159

10. L-arogenate:2-oxoglutarate aminotransferase, EC 2.6.1.57
   L-Arogenate + Oxaloacetate <=> L-aspartate + Prephenate  (cytosol)
   Genes: 509173.8.1000_21.peg or 509173.8.1216_21.peg or 509173.8.144_21.peg or 509173.8.1552_21.peg or 509173.8.210_21.peg or 509173.8.2179_21.peg or 509173.8.2180_21.peg or 509173.8.3012_20.peg or 509173.8.3499_21.peg or 509173.8.3617_16.peg
   MetaNetX MNXR8691

11. prephenate dehydratase, EC 4.2.1.51
   H+ + Prephenate => CO2 + H2O + keto-phenylpyruvate  (cytosol)
   Genes: 509173.8.1238_10_13.peg
   MetaNetX MNXR4404

12. Phenylalanine Transaminase, EC 2.6.1.1, 2.6.1.42, 2.6.1.5, 2.6.1.57, 2.6.1.58, 2.6.1.9
   2-Oxoglutarate + L-phenylalanine <=> L-glutamate + keto-phenylpyruvate  (cytosol)
   Genes: 509173.8.1000_21.peg or 509173.8.1216_21.peg or 509173.8.144_21.peg or 509173.8.1552_21.peg or 509173.8.210_21.peg or 509173.8.2179_21.peg or 509173.8.2180_21.peg or 509173.8.3012_20.peg or 509173.8.3499_21.peg or 509173.8.3617_16.peg
   Rhea 25155; KEGG R00694; MetaNetX MNXR102631

13. Phenylpyruvate:Oxygen Oxidoreductase (Hydroxylating, Decarboxylating), EC 1.13.11.27
   O2 + keto-phenylpyruvate => 2-Hydroxyphenylacetate + CO2  (cytosol)
   Genes: ABAYE_RS00875
   Rhea 31110; KEGG R01372; MetaNetX MNXR103126

14. Quinate:pyrroloquinoline-quinone 5-oxidoreductase, EC 1.1.99.25
   Pyrroloquinoline-quinone + Quinate => 3-Dehydroquinate + Reduced pyrroloquinoline-quinone  (cytosol)
   Genes: ABAYE_RS08750
   MetaNetX MNXR84091

15. Phenylacetaldehyde:NAD+ Oxidoreductase Phenylalanine Metabolism Styrene Degradation, EC 1.2.1.5
   H2O + NAD+ + phenylacetaldehyde => 2 H+ + NADH + phenylacetate  (cytosol)
   Genes: ABAYE_RS08880
   MetaNetX MNXR652

16. Phenylacetate Coenzyme A Ligase, EC 6.2.1.30
   ATP + CoA + phenylacetate => AMP + phenylacetyl-CoA(4-) + Diphosphate  (cytosol)
   Genes: ABAYE_RS11930
   Rhea 20959; KEGG R02539; MetaNetX MNXR102315

17. predicted multicomponent oxygenase/reductase subunit for phenylacetic acid degradation, EC 1.14.13.149
   H2O + O2 + phenylacetyl-CoA(4-) => cis-dihydrodiol derivative of phenylacetyl-CoA  (cytosol)

18. Beta-ketoadipyl-CoA thiolase, EC 2.3.1.16
   CoA + cis-dihydrodiol derivative of phenylacetyl-CoA + H2O => Acetyl-CoA + 3-hydroxyadipyl-CoA  (cytosol)

Subsystem: Phenylalanine metabolism